SRR9205683.asm1 (Gibbons-Lab/2021_microbiome_course_data): Alternate Carbon and Nitrogen source, Amines and Polyamines Metabolism
Organism: an organism or community that the file does not name
6 reactions and 1 gene.
The model file names no subsystems; reactions are grouped by the subsystem or pathway that their identifiers have in BiGG, VMH, KEGG or MetaCyc, so a group may be only a fragment of its pathway.

1. Betaine-aldehyde dehydrogenase, EC 1.2.1.8
   Betaine aldehyde + H2O + Nicotinamide adenine dinucleotide phosphate -> Glycine betaine + 2 H+ + Nicotinamide adenine dinucleotide phosphate - reduced  (cytosol)
   Rhea 30067, 30068; KEGG R02566; MetaNetX MNXR96238

2. CHOLINE-SULFATASE-RXN, EC 3.1.6.6
   Choline sulfate + H2O -> Choline + H+ + Sulfate  (cytosol)
   Genes: k141_35_28
   Rhea 20820, 20821; KEGG R01028; MetaNetX MNXR96704

3. Carnitine 3 dehydrogenase
   L-Carnitine + Nicotinamide adenine dinucleotide -> 3 dehydrocarnitine + H+ + Nicotinamide adenine dinucleotide - reduced  (cytosol)

4. 3 oxoacid CoA transferase  Succinyl CoA dehydrocarnitine
   3 dehydrocarnitine + Succinyl-CoA -> 3 dehydrocarnitine coenzyme A + Succinate  (cytosol)

5. Glycine betaine CoA C acetyltransferase
   Coenzyme A + 3 dehydrocarnitine coenzyme A <-> Acetyl-CoA + Glycine betaine coenzyme A  (cytosol)

6. Glycine betaine CoA thioesterase
   Glycine betaine coenzyme A + H2O -> Coenzyme A + Glycine betaine + H+  (cytosol)